O-glycan degradation in Helicobacter pylori GAM246Ai
Subsystem of AGORA2 Helicobacter pylori GAM246Ai, a genome-scale metabolic model of Helicobacter pylori GAM246Ai, version 2.01. It holds 4 reactions and 1 gene.
Reactions are grouped by the subsystem they have in other AGORA2 strains.

- CMP-N-acetyl-beta-neuraminate(2-) + ganglioside GM1 ⇌ CMP + GD1b + proton in the cytoplasm. GD1b synthase, encoded by HMPREF1409_RS06545.
- N-Acetyl-D-galactosaminyl-1,4-beta-N-acetylneuraminyl-2,3-alpha-D- galactosyl-1,4-beta-D-glucosylceramide + CMP-N-acetyl-beta-neuraminate(2-) ⇌ CMP + GD2 + proton in the cytoplasm. GD2 synthase, encoded by HMPREF1409_RS06545.
- CMP-N-acetyl-beta-neuraminate(2-) + GT1a ⇌ CMP + GQ1 + proton in the cytoplasm. GQ1 synthase, encoded by HMPREF1409_RS06545.
- CMP-N-acetyl-beta-neuraminate(2-) + N-acetylneuraminosyl-D-galactosyl-N-acetyl-D-galactosaminyl-(N-acetylneuraminosyl)-D-galactosyl-D-glucosylceramide dianion ⇌ CMP + GT1b + proton in the cytoplasm. GT1b synthase, encoded by HMPREF1409_RS06545.